Lreu_ca_gp_0531 (Lactobacillus_reuteri_MM41A_GEM): Glycerolipid metabolism
Organism: Limosilactobacillus reuteri
4 reactions and 5 genes.
The model file names no subsystems; reactions are grouped by the subsystem or pathway that their identifiers have in BiGG, VMH, KEGG or MetaCyc, so a group may be only a fragment of its pathway.

- D-Glyceraldehyde + H+ + Nicotinamide adenine dinucleotide phosphate - reduced => Glycerol + Nicotinamide adenine dinucleotide phosphate in the cytosol. Alcohol dehydrogenase  glycerol  NADP (EC 1.1.1.2, 1.1.1.21, 1.1.1.372), encoded by G_MBLCLPDI_01390.
- Glycerol => 3-Hydroxypropanal + H2O in the cytosol. Glycerol dehydratase (EC 4.2.1.30), encoded by G_MBLCLPDI_01903 or (G_MBLCLPDI_01901 and G_MBLCLPDI_01902 and G_MBLCLPDI_01903).
- ATP + Dihydroxyacetone => ADP + Dihydroxyacetone phosphate + H+ in the cytosol. Dihydroxyacetone kinase (EC 2.7.1.29), encoded by G_MBLCLPDI_00121.
- D-Glyceraldehyde + H2O + Nicotinamide adenine dinucleotide => (R)-Glycerate + 2 H+ + Nicotinamide adenine dinucleotide - reduced in the cytosol. D-Glyceraldehyde dehydrogenase (EC 1.2.1.3), no gene assigned.

Genes: G_MBLCLPDI_01390, G_MBLCLPDI_00121, G_MBLCLPDI_01903, G_MBLCLPDI_01901, G_MBLCLPDI_01902